1538463.5 (emmamglass/ProbioticsAndWomensHealth): Phenylalanine, tyrosine and tryptophan biosynthesis
Organism: Nocardia donostiensis
17 reactions and 28 genes.
The model file names no subsystems; reactions are grouped by the subsystem or pathway that their identifiers have in BiGG, VMH, KEGG or MetaCyc, so a group may be only a fragment of its pathway.
Gene identifiers with a prefix, such as cun:Cul210932_2191, appear to be sequence matches in KEGG and can belong to other species.

1. L-Arogenate hydro-lyase (decarboxylating), EC 4.2.1.51, 4.2.1.91
   Pretyrosine + H+ => H2O + CO2 + L-Phenylalanine  (cytosol)
   Genes: cun:Cul210932_2191 or nah:F5544_00550 or rhz:RHPLAN_60260 or psee:FRP1_12395 or bro:BRAD285_3567 or abq:ABAZ39_06145 or bbay:A4V04_08065

2. Dahpsyn-Rxn.N, EC 2.5.1.54, 4.1.2.15
   H2O + Phosphoenolpyruvate + D-Erythrose4-phosphate => DAHP + Phosphate  (cytosol)
   Genes: ncy:NOCYR_0629 or sacg:FDZ84_20980 or ncy:NOCYR_1847

3. 3-Dehydroquinate-Synthase-Rxn.D, EC 4.2.3.4
   DAHP => Phosphate + 5-Dehydroquinate  (cytosol)
   Genes: ncy:NOCYR_3533

4. 3-DEHYDROQUINATE-DEHYDRATASE-RXN, EC 4.2.1.10
   5-Dehydroquinate <=> 3-Dehydroshikimate + H2O  (cytosol)
   Genes: nbr:O3I_040900

5. Shikimate 5-Dehydrogenase, EC 1.1.1.25, 1.1.1.282
   NADP + Shikimate <=> NADPH + H+ + 3-Dehydroshikimate  (cytosol)
   Genes: ncy:NOCYR_3536

6. 1-(2-Carboxyphenylamino)-1-deoxy-D-ribulose-5-phosphate, EC 4.1.1.48
   1-(2-carboxyphenylamino)-1-deoxyribulose 5-phosphate + H+ => H2O + CO2 + Indoleglycerol phosphate  (cytosol)
   Genes: ncy:NOCYR_2020

7. (1S,2R)-1-C-(Indol-3-Yl)Glycerol 3-Phosphate D-Glyceraldehyde-3-Phosphate-Lyase, EC 4.1.2.8, 4.2.1.20
   Indoleglycerol phosphate <=> Glyceraldehyde3-phosphate + indol  (cytosol)
   Genes: ncy:NOCYR_2021 or nno:NONO_c20770 or ncy:NOCYR_2022

8. L-Serine hydro-lyase (adding indoleglycerol-phosphate), EC 4.2.1.122, 4.2.1.20
   L-Serine + indol => L-Tryptophan + H2O  (cytosol)
   Genes: ncy:NOCYR_2021 or nno:NONO_c20770 or ncy:NOCYR_2022

9. ATP:shikimate 3-phosphotransferase, EC 2.7.1.71
   Shikimate + ATP <=> 3-phosphoshikimate + ADP + H+  (cytosol)
   Genes: ncy:NOCYR_3532

10. 3-Phosphoshikimate 1-Carboxyvinyltransferase, EC 2.5.1.19
   Phosphoenolpyruvate + 3-phosphoshikimate => Phosphate + 5-O--1-Carboxyvinyl-3-phosphoshikimate  (cytosol)
   Genes: noz:DMB37_13655

11. Chorismate Synthase, EC 4.2.3.5
   5-O--1-Carboxyvinyl-3-phosphoshikimate => Phosphate + Chorismate  (cytosol)
   Genes: brv:CFK39_00005 or nfa:NFA_36350

12. ANS, EC 4.1.3.27
   L-Glutamine + Chorismate => Pyruvate + L-Glutamate + H+ + Anthranilate  (cytosol)
   Genes: ncy:NOCYR_2018 or sen:SACE_5354

13. ANPRT, EC 2.4.2.18
   Anthranilate + PRPP => N-5-phosphoribosyl-anthranilate + PPi + H+  (cytosol)
   Genes: sat:SYN_02590 or ncy:NOCYR_1841 or daa:AKL17_1428

14. Chorismate Pyruvate-Lyase (Amino-Accepting; Anthranilate-Forming), EC 4.1.3.27
   NH3 + Chorismate => H2O + Pyruvate + H+ + Anthranilate  (cytosol)
   Genes: ncy:NOCYR_2018 or sen:SACE_5354

15. Chorismate Mutase, EC 5.4.99.5
   Chorismate => Prephenate  (cytosol)
   Genes: ncy:NOCYR_4766

16. Prephenate Dehydratase, EC 4.2.1.51, 4.2.1.91
   Prephenate + H+ => H2O + CO2 + Phenylpyruvate  (cytosol)
   Genes: cun:Cul210932_2191 or nah:F5544_00550 or rhz:RHPLAN_60260 or psee:FRP1_12395 or bro:BRAD285_3567 or abq:ABAZ39_06145 or bbay:A4V04_08065

17. Prephenate Dehydrogenase, EC 1.3.1.12
   NAD + Prephenate => NADH + CO2 + p-hydroxyphenylpyruvate  (cytosol)
   Genes: ncy:NOCYR_0212

Genes: ncy:NOCYR_2021, nno:NONO_c20770, ncy:NOCYR_2022, sat:SYN_02590, ncy:NOCYR_1841, daa:AKL17_1428, cun:Cul210932_2191, nah:F5544_00550, rhz:RHPLAN_60260, psee:FRP1_12395, bro:BRAD285_3567, abq:ABAZ39_06145, bbay:A4V04_08065, ncy:NOCYR_0629, sacg:FDZ84_20980, ncy:NOCYR_1847, nbr:O3I_040900, ncy:NOCYR_2018, sen:SACE_5354, ncy:NOCYR_2020, brv:CFK39_00005, nfa:NFA_36350, ncy:NOCYR_0212, ncy:NOCYR_3532, noz:DMB37_13655, ncy:NOCYR_3536, ncy:NOCYR_4766, ncy:NOCYR_3533